MetaCyc:sulfate activation for sulfonation in an organism or community that the file does not name
Subsystem of Model Exported from COBRA Toolbox (emilpaulitz/PCM), a genome-scale metabolic model of an organism or community that the file does not name. It holds 6 reactions and 6 genes.

- Adenosine 5-triphosphate + H+, proton + Sulfate + 5.66811 prot_G00882 => Diphosphate, Pyrophosphate + Adenosine 5-phosphosulfate in the chloroplast. ATP sulfurylase (EC 2.7.7.4), encoded by ATIshikawa_3G32050. Rhea 18133, 18134; KEGG R00529; MetaNetX MNXR188820.
- Adenosine 5-triphosphate + 3 H+, proton + Adenosine 5-phosphosulfate + 0.165483 prot_Q43295 => Adenosine 5-diphosphate + 3'-Phosphoadenylyl sulfate in the chloroplast. ATP:adenylylsulfate 3'-phosphotransferase (EC 2.7.1.25), encoded by At2g14750. Rhea 24152, 24153; KEGG R00509; MetaNetX MNXR190488. Imported from aragem model, gpr from Uniprot
- Adenosine 5-triphosphate + 3 H+, proton + Adenosine 5-phosphosulfate + 0.17765 prot_O49196 => Adenosine 5-diphosphate + 3'-Phosphoadenylyl sulfate in the chloroplast. ATP:adenylylsulfate 3'-phosphotransferase (EC 2.7.1.25), encoded by At4g39940. Rhea 24152, 24153; KEGG R00509; MetaNetX MNXR190488. Imported from aragem model, gpr from Uniprot
- Adenosine 5-triphosphate + 3 H+, proton + Adenosine 5-phosphosulfate + 0.18925 prot_Q84JF0 => Adenosine 5-diphosphate + 3'-Phosphoadenylyl sulfate in the chloroplast. ATP:adenylylsulfate 3'-phosphotransferase (EC 2.7.1.25), encoded by At5g67520. Rhea 24152, 24153; KEGG R00509; MetaNetX MNXR190488. Imported from aragem model, gpr from Uniprot
- Adenosine 5-triphosphate + H+, proton + Sulfate + 5.74065 prot_G01096 => Diphosphate, Pyrophosphate + Adenosine 5-phosphosulfate in the chloroplast. ATP sulfurylase (EC 2.7.7.4), encoded by ATIshikawa_4G22040. Rhea 18133, 18134; KEGG R00529; MetaNetX MNXR188820.
- Adenosine 5-triphosphate + H+, proton + Sulfate + 5.75487 prot_G01239 => Diphosphate, Pyrophosphate + Adenosine 5-phosphosulfate in the chloroplast. ATP sulfurylase (EC 2.7.7.4), encoded by ATIshikawa_5G42860. Rhea 18133, 18134; KEGG R00529; MetaNetX MNXR188820.